Glycerolipid metabolism in Caryophanales bacterium UBA3789
Subsystem of 1950268.0 (lanl/friendlyNets), a genome-scale metabolic model of Caryophanales bacterium UBA3789. It holds 3 reactions and 4 genes.
The model file names no subsystems; reactions are grouped by the subsystem or pathway that their identifiers have in BiGG, VMH, KEGG or MetaCyc, so a group may be only a fragment of its pathway.

1. ATP:glycerol 3-phosphotransferase, EC 2.7.1.30
   ATP + Glycerol => ADP + H+ + Glycerol-3-phosphate  (cytosol)
   Genes: MCI7213699.1

2. Glycerol:NAD+ oxidoreductase, EC 1.1.1.-, 1.1.1.1, 1.1.1.21
   NAD + Glycerol <=> NADH + H+ + D-Glyceraldehyde  (cytosol)
   Genes: MCI7213435.1

3. D-Glyceraldehyde:NAD+ oxidoreductase, EC 1.2.1.3
   H2O + NAD + D-Glyceraldehyde => NADH + 2 H+ + Glycerate  (cytosol)
   Genes: MCI7212986.1 or MCI7212652.1

Genes: MCI7213699.1, MCI7213435.1, MCI7212986.1, MCI7212652.1